Transport in Treponema pallidum
Subsystem of 160.25 (emmamglass/PATHGENN), a genome-scale metabolic model of Treponema pallidum. It holds 35 reactions.
The model file names no subsystems; reactions are grouped by the subsystem or pathway that their identifiers have in BiGG, VMH, KEGG or MetaCyc, so a group may be only a fragment of its pathway.

1. calcium / sodium antiporter (1:1)
   Ca2+ [extracellular] + Na+ [extracellular] -> Ca2+ [cytosol] + Na+ [cytosol]

2. L-cysteine transport via diffusion (extracellular to periplasm)
   L-Cysteine [extracellular] -> L-Cysteine [cytosol]

3. cytosine transport via diffusion (extracellular to periplasm)
   Cytosine [extracellular] -> Cytosine [cytosol]

4. Potassium uptake, EC 1.A.1.-.-
   K+ [extracellular] -> K+ [cytosol]

5. Vitamin B6 Transport (Plasma Membrane)
   Pyridoxol [extracellular] -> Pyridoxol [cytosol]

6. Nicotinamide Transport
   Nicotinamide [extracellular] -> Nicotinamide [cytosol]

7. Folate Transport (Plasma Membrane)
   Folate [extracellular] -> Folate [cytosol]

8. Trans-Rxnbwi-115362.Ce.Maizeexp.Val_Val
   L-Valine [extracellular] -> L-Valine [cytosol]

9. TRANS-RXN0-240.cp
   BIOT [extracellular] -> BIOT [cytosol]

10. L-lysine transport via diffusion (extracellular to periplasm)
   L-Lysine [extracellular] -> L-Lysine [cytosol]

11. L-methionine transport via diffusion (extracellular to periplasm)
   L-Methionine [extracellular] -> L-Methionine [cytosol]

12. Heterodisulphide reductase
   heterodisulfide [extracellular] + methanophenazine (reduced) [extracellular] -> methanophenazine (oxidized) [cytosol] + 2.22045e-16 H+ [cytosol] + CoM [cytosol] + HTP [cytosol]

13. Hypoxanthine transport via diffusion (extracellular to periplasm)
   HYXN [extracellular] -> HYXN [cytosol]

14. L-histidine transport via diffusion (extracellular to periplasm)
   L-Histidine [extracellular] -> L-Histidine [cytosol]

15. manganese transport in via permease (no H+)
   Mn2+ [extracellular] -> Mn2+ [cytosol]

16. L-arginine transport via diffusion (extracellular to periplasm)
   L-Arginine [extracellular] -> L-Arginine [cytosol]

17. L-leucine transport via diffusion (extracellular to periplasm)
   L-Leucine [extracellular] -> L-Leucine [cytosol]

18. tryptophan uptake
   L-Tryptophan [extracellular] -> L-Tryptophan [cytosol]

19. magnesium transport in/out via permease (no H+), EC 1.A.35.-.-
   Mg [extracellular] -> Mg [cytosol]

20. L-tyrosine transport via diffusion (extracellular to periplasm)
   L-Tyrosine [extracellular] -> L-Tyrosine [cytosol]

21. chloride (Cl-1) transport via diffusion (extracellular to periplasm)
   Cl- [extracellular] -> Cl- [cytosol]

22. cobalt (Co+2) transport via diffusion (extracellular to periplasm)
   Co2+ [extracellular] -> Co2+ [cytosol]

23. L-threonine transport via diffusion (extracellular to periplasm)
   L-Threonine [extracellular] -> L-Threonine [cytosol]

24. phosphate transport via diffusion (extracellular to periplasm)
   Phosphate [extracellular] -> Phosphate [cytosol]

25. Pantothenate transport via diffusion (extracellular to periplasm)
   PAN [extracellular] -> PAN [cytosol]

26. L-isoleucine transport via diffusion (extracellular to periplasm)
   L-Isoleucine [extracellular] -> L-Isoleucine [cytosol]

27. Riboflavin permease
   Riboflavin [extracellular] -> Riboflavin [cytosol]

28. Trans-Rxnbwi-115362.Ce.Maizeexp.Gly_Gly
   Glycine [extracellular] -> Glycine [cytosol]

29. L-phenylalanine transport via diffusion (extracellular to periplasm)
   L-Phenylalanine [extracellular] -> L-Phenylalanine [cytosol]

30. L-glutamine transport via diffusion (extracellular to periplasm)
   L-Glutamine [extracellular] -> L-Glutamine [cytosol]

31. glucose transport via diffusion (extracellular to periplasm)
   D-Glucose [extracellular] -> D-Glucose [cytosol]

32. -
   L-Glutamate [extracellular] + L-Proline [extracellular] -> L-Glutamate [cytosol] + L-Proline [cytosol]

33. Trans-Rxnbwi-115362.Ce.Maizeexp.Asn_Asn
   L-Asparagine [extracellular] -> L-Asparagine [cytosol]

34. aspartate-glutamate peroxisomal shuttle
   L-Glutamate [extracellular] + L-Aspartate [extracellular] -> L-Glutamate [cytosol] + L-Aspartate [cytosol]

35. L-serine transport via diffusion (extracellular to periplasm)
   L-Serine [extracellular] -> L-Serine [cytosol]